One subsystem of Turicibacter_0 (cgj-tang/MAMBO_MCMC_run), a genome-scale metabolic model of an organism or community that the file does not name: 4 reactions and 4 genes.
The model file names no subsystems; reactions are grouped by the subsystem or pathway that their identifiers have in BiGG, VMH, KEGG or MetaCyc, so a group may be only a fragment of its pathway.

reaction | equation | compartment | EC | gene rule | PMID
isocitrate hydro-lyase | Isocitrate ⇌ H2O + cis-Aconitate | cytosol_0 | 4.2.1.3 | unknown gene and (kb|g.3046.peg.461) | -
citrate hydro-lyase | Citrate ⇌ H2O + cis-Aconitate | cytosol_0 | 4.2.1.3, 4.2.1.4 | unknown gene and (kb|g.3046.peg.461) | -
Isocitrate:NAD+ oxidoreductase (decarboxylating) | NAD + Isocitrate → NADH + CO2 + 2-Oxoglutarate | cytosol_0 | 1.1.1.286, 1.1.1.41 | kb|g.3046.peg.353 | -
(S)-Malate hydro-lyase | L-Malate ⇌ H2O + Fumarate | cytosol_0 | 4.2.1.2 | (kb|g.3046.peg.1283) or (kb|g.3046.peg.1186) | -

Subsystem: Citrate cycle (TCA cycle)